Pseudomonas_putida_KT2440_SEED_model (yw595/SEED): Aminoacyl-tRNA biosynthesis
Organism: Pseudomonas putida KT2440
17 reactions and 21 genes.
The model file names no subsystems; reactions are grouped by the subsystem or pathway that their identifiers have in BiGG, VMH, KEGG or MetaCyc, so a group may be only a fragment of its pathway.

reaction | equation | compartment | EC | gene rule | PMID
rxn06300_2: L-Alanine:tRNA(Ala) ligase (AMP-forming) | ATP + L-Alanine + H+ + tRNA(Ala) → PPi + AMP + L-Alanyl-tRNA | cytosol | 6.1.1.7 | peg.4415 | -
rxn06936_2: L-Aspartate:tRNA(Asp) ligase (AMP-forming) | ATP + L-Aspartate + H+ + tRNA(Asp) → PPi + AMP + L-Aspartyl-tRNA(Asp) | cytosol | 6.1.1.12 | peg.1203 | -
rxn06432_2: L-Arginine:tRNA(Arg) ligase (AMP-forming) | ATP + L-Arginine + H+ + tRNA(Arg) → PPi + AMP + L-Arginyl-tRNA | cytosol | 6.1.1.19 | peg.5020 | -
rxn06445_2: L-Proline:tRNA(Pro) ligase (AMP-forming) | ATP + H+ + L-Proline + tRNA(Pro) → PPi + AMP + L-Prolyl-tRNA(Pro) | cytosol | 6.1.1.15 | peg.1195 | -
rxn06435_2: L-Cysteine:tRNA(Cys) ligase (AMP-forming) | ATP + H+ + L-Cysteine + tRNA(Cys) → PPi + AMP + L-Cysteinyl-tRNA(Cys) | cytosol | 6.1.1.16 | peg.2879 | -
rxn10534_2: glutamyl-tRNA(Gln) amidotransferase | H2O + ATP + L-Glutamine + Glu-tRNA(Gln) ⇌ ADP + Phosphate + L-Glutamate + H+ + Gln-tRNA(Gln) | cytosol | 6.3.5.7 | peg.921 and peg.922 and peg.923 | -
rxn06437_2: L-Glutamine:tRNA(Gln) ligase (AMP-forming) | ATP + L-Glutamine + H+ + tRNA(Gln) → PPi + AMP + Gln-tRNA(Gln) | cytosol | 6.1.1.18 | peg.2878 | -
rxn06438_2: Glycine:tRNA(Gly) ligase (AMP-forming) | ATP + Glycine + H+ + tRNA(Gly) → PPi + AMP + Glycyl-tRNA(Gly) | cytosol | 6.1.1.14 | peg.60 and peg.61 | -
rxn06446_2: L-Serine:tRNA(Ser) ligase (AMP-forming) | ATP + L-Serine + tRNA(Ser) → PPi + AMP + L-Seryl-tRNA(Ser) | cytosol | 6.1.1.11 | peg.3960 | -
rxn06447_2: L-Threonine:tRNA(Thr) ligase (AMP-forming) | ATP + L-Threonine + tRNA(Thr) → PPi + AMP + L-Threonyl-tRNA(Thr) | cytosol | 6.1.1.3 | peg.2443 | -
rxn06439_2: L-Histidine:tRNA(His) ligase (AMP-forming) | ATP + H+ + L-Histidine + tRNA(His) → PPi + AMP + L-Histidyl-tRNA(His) | cytosol | 6.1.1.21 | peg.845 | -
rxn06443_2: L-Methionine:tRNAMet ligase (AMP-forming) | ATP + L-Methionine + H+ + tRNA(Met) → PPi + AMP + L-Methionyl-tRNA | cytosol | 6.1.1.10 | peg.1088 | -
rxn06444_2: L-Phenylalanine:tRNA(Ala) ligase (AMP-forming) | ATP + L-Phenylalanine + H+ + tRNA(Phe) → PPi + AMP + L-Phenylalanyl-tRNA(Phe) | cytosol | 6.1.1.20 | peg.2447 and peg.2448 | -
rxn06280_2: L-Tyrosine:tRNA(Tyr) ligase (AMP-forming) | ATP + H+ + L-Tyrosine + tRNA(Tyr) → PPi + AMP + L-Tyrosyl-tRNA(Tyr) | cytosol | 6.1.1.1 | peg.432 | -
rxn06440_2: L-Isoleucine:tRNA(Ile) ligase (AMP-forming) | ATP + H+ + L-Isoleucine + tRNA(Ile) → PPi + AMP + L-Isoleucyl-tRNA(Ile) | cytosol | 6.1.1.5 | peg.595 | -
rxn06441_2: L-Leucine:tRNA(Leu) ligase (AMP-forming) | ATP + H+ + L-Leucine + tRNA(Leu) → PPi + AMP + L-Leucyl-tRNA | cytosol | 6.1.1.4 | peg.4729 | -
rxn06449_2: L-Valine:tRNAVal ligase (AMP-forming) | ATP + H+ + L-Valine + tRNA(Val) → PPi + AMP + L-Valyl-tRNA(Val) | cytosol | 6.1.1.9 | peg.968 | -

Genes: peg.4415, peg.1203, peg.5020, peg.1195, peg.2879, peg.921, peg.922, peg.923, peg.2878, peg.60, peg.61, peg.3960, peg.2443, peg.845, peg.1088, peg.2447, peg.2448, peg.432, peg.595, peg.4729, peg.968